AGORA2 Enterococcus faecalis UAA769: Glycerophospholipid metabolism
Organism: Enterococcus faecalis UAA769
156 reactions and 26 genes.

- 14-methyl-hexa-decanoyl-ACP + CoA <-> acyl carrier protein + fa12coa,Anteiso-C17:0 CoA Anteisoheptadecanoyl-CoA in the cytosol. 14-methyl-hexa-decanoyl-ACP[acyl-carrier-protein] transferase (EC 2.3.1.180), encoded by SC7_RS18935.
- 2-methylbutanoyl-CoA(4-) + acyl carrier protein <-> 2-methylbutanoyl-ACP,2-methylbutyryl-ACP + CoA in the cytosol. 2-methylbutanoyl-CoA[acyl-carrier-protein] transferase (EC 2.3.1.180), encoded by SC7_RS18935.
- 12-methyl-tetra-decanoyl-ACP + CoA <-> acyl carrier protein + fa4coa,Anteiso-C15:0 CoA Anteisopentadecanoyl-CoA in the cytosol. 12-methyl-tetra-decanoyl-ACP[acyl-carrier-protein] transferase (EC 2.3.1.180), encoded by SC7_RS18935.
- acyl carrier protein + isobutyryl-CoA(4-) <-> 2-methylpropionyl-ACP,isobutyryl-ACP + CoA in the cytosol. 2-methylpropionyl-CoA[acyl-carrier-protein] transferase (EC 2.3.1.180), encoded by SC7_RS18935.
- 14-methyl-pentadecanoyl-ACP + CoA <-> acyl carrier protein + fa6coa,Iso-C16:0 CoA Isohexadecanoyl-CoA in the cytosol. 14-methyl-pentadecanoyl-ACP[acyl-carrier-protein] transferase (EC 2.3.1.180), encoded by SC7_RS18935.
- 15-methyl-hexa-decanoyl-ACP + CoA <-> acyl carrier protein + fa11coa, Iso-C17:0 CoA Isoheptadecanoyl-CoA in the cytosol. 15-methyl-hexa-decanoyl-ACP[acyl-carrier-protein] transferase (EC 2.3.1.180), encoded by SC7_RS18935.
- 13-methyl-tetra-decanoyl-ACP + CoA <-> acyl carrier protein + fa3coa,Iso-C15:0 CoA Isopentadecanoyl-CoA in the cytosol. 13-methyl-tetra-decanoyl-ACP[acyl-carrier-protein] transferase (EC 2.3.1.180), encoded by SC7_RS18935.
- 12-methyl-tridecanoyl-ACP + CoA <-> acyl carrier protein + fa1coa,Iso-C14:0 CoA Isotetradecanoyl-CoA in the cytosol. 12-methyl-tridecanoyl-ACP[acyl-carrier-protein] transferase (EC 2.3.1.180), encoded by SC7_RS18935.
- acyl carrier protein + Isovaleryl-CoA <-> 3-methylbutanoyl-ACP,isovaleryl-ACP + CoA in the cytosol. 3-methylbutanoyl-CoA[acyl-carrier-protein] transferase (EC 2.3.1.180), encoded by SC7_RS18935.
- CoA + Palmitoyl-ACP (n-C16:0ACP) <-> acyl carrier protein + Palmitoyl-CoA (n-C16:0CoA) in the cytosol. hexadecanoyl-ACP[acyl-carrier-protein] transferase (EC 2.3.1.180), encoded by SC7_RS18935.
- CoA + Octadecanoyl-ACP (n-C18:0ACP) <-> acyl carrier protein + Stearoyl-CoA (n-C18:0CoA) in the cytosol. stearyl-ACP[acyl-carrier-protein] transferase (EC 2.3.1.180), encoded by SC7_RS18935.
- CoA + Myristoyl-ACP (n-C14:0ACP) <-> acyl carrier protein + Tetradecanoyl-CoA (n-C14:0CoA) in the cytosol. tetradecanoyl-ACP[acyl-carrier-protein] transferase (EC 2.3.1.180), encoded by SC7_RS18935.
- 1-tetradecanoyl-sn-glycerol 3-phosphate + Tetradecanoyl-CoA (n-C14:0CoA) -> CoA + 1,2-ditetradecanoyl-sn-glycerol 3-phosphate in the cytosol. myristoyl-1-acylglycerol-3-phosphate O-acyltransferase (EC 2.3.1.51), encoded by SC7_RS15360.
- CTP + H+ + 1,2-ditetradecanoyl-sn-glycerol 3-phosphate -> CDP-1,2-ditetradecanoylglycerol + Diphosphate in the cytosol. CDP-diacylglycerol synthetase (n-C14:0) (EC 2.7.7.41), encoded by SC7_RS14325.
- CDP-1,2-ditetradecanoylglycerol + Glycerol 3-phosphate -> CMP + H+ + Phosphatidylglycerophosphate (ditetradecanoyl, n-C14:0) in the cytosol. Phosphatidylglycerol synthase (n-C14:0) (EC 2.7.8.5), encoded by SC7_RS05170.
- 1-octadecanoyl-sn-glycerol 3-phosphate + Stearoyl-CoA (n-C18:0CoA) -> CoA + 1,2-dioctadecanoyl-sn-glycerol 3-phosphate in the cytosol. stearoyl-1-acylglycerol-3-phosphate O-acyltransferase (EC 2.3.1.51), encoded by SC7_RS15360.
- CTP + H+ + 1,2-dioctadecanoyl-sn-glycerol 3-phosphate -> CDP-1,2-dioctadecanoylglycerol + Diphosphate in the cytosol. CDP-diacylglycerol synthetase (n-C18:0) (EC 2.7.7.41), encoded by SC7_RS14325.
- CDP-1,2-dioctadecanoylglycerol + Glycerol 3-phosphate -> CMP + H+ + Phosphatidylglycerophosphate (dioctadecanoyl, n-C18:0) in the cytosol. Phosphatidylglycerol synthase (n-C18:0) (EC 2.7.8.5), encoded by SC7_RS05170.
- H2O + Phosphatidylglycerophosphate (dioctadecanoyl, n-C18:0) -> Phosphatidylglycerol (dioctadecanoyl, n-C18:0) + phosphate in the cytosol. phosphatidylglycerol phosphate phosphatase (n-C18:0) (EC 3.1.3.27), no gene assigned.
- 2 Phosphatidylglycerol (dioctadecanoyl, n-C18:0) <-> cardiolipin (tetraoctadecanoyl, n-C18:0) + Glycerol in the cytosol. stearoyl-cardiolipin synthase (EC 2.7.8.-), encoded by SC7_RS10825 or SC7_RS05890.
- 2 Phosphatidylglycerol (ditetradecanoyl, n-C14:0) <-> cardiolipin (tetratetradecanoyl, n-C14:0) + Glycerol in the cytosol. myristoyl-cardiolipin synthase (EC 2.7.8.-), encoded by SC7_RS05890 or SC7_RS10825.
- 2 Phosphatidylglycerol (dihexadecanoyl, n-C16:0) <-> cardiolipin (tetrahexadecanoyl, n-C16:0) + Glycerol in the cytosol. palmitoyl-cardiolipin synthase (EC 2.7.8.-), encoded by SC7_RS10825 or SC7_RS05890.
- 2 Phosphatidylglycerol (12-methyl-tetradecanoyl, anteiso-C15) <-> cardiolipin (12-methyl-tetradecanoyl, anteiso-C15) + Glycerol in the cytosol. anteisopentadecanoyl-cardiolipin synthase (EC 2.7.8.-), encoded by SC7_RS05890 or SC7_RS10825.
- 2 Phosphatidylglycerol (14-methyl-hexadecanoyl, anteiso-C17) <-> cardiolipin (14-methyl-hexadecanoyl, anteiso-C17) + Glycerol in the cytosol. anteisoheptadecanoyl-cardiolipin synthase (EC 2.7.8.-), encoded by SC7_RS10825 or SC7_RS05890.
- 2 Phosphatidylglycerol (12-methyltridecanoyl, iso-C14) <-> cardiolipin (12-methyl-tridecanoyl, iso-C14) + Glycerol in the cytosol. isotetradecanoyl-cardiolipin synthase (EC 2.7.8.-), encoded by SC7_RS05890 or SC7_RS10825.
- 2 Phosphatidylglycerol (13-methyltetradecanoyl, iso-C15) <-> cardiolipin (13-methyl-tetradecanoyl, iso-C15) + Glycerol in the cytosol. isopentadecanoyl-cardiolipin synthase (EC 2.7.8.-), encoded by SC7_RS10825 or SC7_RS05890.
- 2 Phosphatidylglycerol (14-methylpentadecanoyl, iso-C16) <-> cardiolipin (14-methyl-pentadecanoyl, iso-C16) + Glycerol in the cytosol. isohexadecanoyl-cardiolipin synthase (EC 2.7.8.-), encoded by SC7_RS10825 or SC7_RS05890.
- 2 Phosphatidylglycerol (15-methyl-hexadecanoyl, iso-C17) <-> cardiolipin (15-methyl-hexadecanoyl, iso-C17) + Glycerol in the cytosol. isoheptadecanoyl-cardiolipin synthase (EC 2.7.8.-), encoded by SC7_RS05890 or SC7_RS10825.
- Glycerol + NAD+ -> glycerone + H+ + NADH in the cytosol. Glycerol dehydrogenase (EC 1.1.1.6), encoded by SC7_RS09940 or SC7_RS07115 or SC7_RS05195.
- ATP + Glycerol -> ADP + Glycerol 3-phosphate + H+ in the cytosol. Glycerol Kinase (EC 2.7.1.30), encoded by SC7_RS12240.
- Dodecanoyl-ACP (n-C12:0ACP) + Glycerol 3-phosphate -> 1-acyl-sn-glycerol 3-phosphate(2-) + acyl carrier protein in the cytosol. glycerol-3-phosphate acyltransferase (C12:0) (EC 2.3.1.15), encoded by SC7_RS05330 and unknown gene.
- 1-acyl-sn-glycerol 3-phosphate(2-) + Dodecanoyl-ACP (n-C12:0ACP) -> acyl carrier protein + 1,2-didodecanoyl-sn-glycerol 3-phosphate in the cytosol. 1-tetradecanoyl-sn-glycerol 3-phosphate O-acyltransferase (n-C12:0) (EC 2.3.1.51), encoded by SC7_RS15360.
- CTP + H+ + 1,2-didodecanoyl-sn-glycerol 3-phosphate -> CDP-1,2-didodecanoylglycerol + Diphosphate in the cytosol. CDP-diacylglycerol synthetase (n-C12:0) (EC 2.7.7.41), encoded by SC7_RS14325.
- CDP-1,2-didodecanoylglycerol + Glycerol 3-phosphate -> CMP + H+ + Phosphatidylglycerophosphate (didodecanoyl, n-C12:0) in the cytosol. Phosphatidylglycerol synthase (n-C12:0) (EC 2.7.8.5), encoded by SC7_RS05170.
- 1-acyl-sn-glycerol 3-phosphate(2-) + H2O -> laurate + Glycerol 3-phosphate + H+ in the cytosol. Lysophospholipase L1 (2-acylglycerophosphotidate, n-C12:0) (EC 3.1.1.5), encoded by SC7_RS17610.
- Glycerol 3-phosphate + Myristoyl-ACP (n-C14:0ACP) -> 1-tetradecanoyl-sn-glycerol 3-phosphate + acyl carrier protein in the cytosol. glycerol-3-phosphate acyltransferase (C14:0) (EC 2.3.1.15), encoded by unknown gene and SC7_RS05330.
- 1-tetradecanoyl-sn-glycerol 3-phosphate + Myristoyl-ACP (n-C14:0ACP) -> acyl carrier protein + 1,2-ditetradecanoyl-sn-glycerol 3-phosphate in the cytosol. 1-tetradecanoyl-sn-glycerol 3-phosphate O-acyltransferase (n-C14:0) (EC 2.3.1.51), encoded by SC7_RS15360.
- 1-tetradecanoyl-sn-glycerol 3-phosphate + H2O -> Glycerol 3-phosphate + H+ + tetradecanoate (n-C14:0) in the cytosol. Lysophospholipase L1 (2-acylglycerophosphotidate, n-C14:0) (EC 3.1.1.5), encoded by SC7_RS17610.
- Glycerol 3-phosphate + cis-tetradec-7-enoyl-[acyl-carrier protein] (n-C14:1) -> 1-tetradec-7-enoyl-sn-glycerol 3-phosphate + acyl carrier protein in the cytosol. glycerol-3-phosphate acyltransferase (C14:1) (EC 2.3.1.15), encoded by SC7_RS05330 and unknown gene.
- 1-tetradec-7-enoyl-sn-glycerol 3-phosphate + cis-tetradec-7-enoyl-[acyl-carrier protein] (n-C14:1) -> acyl carrier protein + 1,2-ditetradec-7-enoyl-sn-glycerol 3-phosphate in the cytosol. 1-tetradec-7-enoyl-sn-glycerol 3-phosphate O-acyltransferase (n-C14:1) (EC 2.3.1.51), encoded by SC7_RS15360.
- CTP + H+ + 1,2-ditetradec-7-enoyl-sn-glycerol 3-phosphate -> CDP-1,2-ditetradec-7-enoylglycerol + Diphosphate in the cytosol. CDP-diacylglycerol synthetase (n-C14:1) (EC 2.7.7.41), encoded by SC7_RS14325.
- CDP-1,2-ditetradec-7-enoylglycerol + Glycerol 3-phosphate -> CMP + H+ + Phosphatidylglycerophosphate (ditetradec-7-enoyl, n-C14:1) in the cytosol. Phosphatidylglycerol synthase (n-C14:1) (EC 2.7.8.5), encoded by SC7_RS05170.
- 1-tetradec-7-enoyl-sn-glycerol 3-phosphate + H2O -> Glycerol 3-phosphate + H+ + tetradecenoate (n-C14:1) in the cytosol. Lysophospholipase L1 (2-acylglycerophosphotidate, n-C14:1) (EC 3.1.1.5), encoded by SC7_RS17610.
- Glycerol 3-phosphate + Palmitoyl-ACP (n-C16:0ACP) -> 1-hexadecanoyl-sn-glycerol 3-phosphate + acyl carrier protein in the cytosol. glycerol-3-phosphate acyltransferase (C16:0) (EC 2.3.1.15), encoded by SC7_RS05330 and unknown gene.
- 1-hexadecanoyl-sn-glycerol 3-phosphate + Palmitoyl-CoA (n-C16:0CoA) -> CoA + 1,2-dihexadecanoyl-sn-glycerol 3-phosphate in the cytosol. palmitoyl-1-acylglycerol-3-phosphate O-acyltransferase (EC 2.3.1.51), encoded by SC7_RS15360.
- CTP + H+ + 1,2-dihexadecanoyl-sn-glycerol 3-phosphate -> CDP-1,2-dihexadecanoylglycerol + Diphosphate in the cytosol. CDP-diacylglycerol synthetase (n-C16:0) (EC 2.7.7.41), encoded by SC7_RS14325.
- CDP-1,2-dihexadecanoylglycerol + Glycerol 3-phosphate -> CMP + H+ + Phosphatidylglycerophosphate (dihexadecanoyl, n-C16:0) in the cytosol. Phosphatidylglycerol synthase (n-C16:0) (EC 2.7.8.5), encoded by SC7_RS05170.
- 1-hexadecanoyl-sn-glycerol 3-phosphate + Palmitoyl-ACP (n-C16:0ACP) -> acyl carrier protein + 1,2-dihexadecanoyl-sn-glycerol 3-phosphate in the cytosol. 1-hexadecanoyl-sn-glycerol 3-phosphate O-acyltransferase (n-C16:0) (EC 2.3.1.51), encoded by SC7_RS15360.
- 1-hexadecanoyl-sn-glycerol 3-phosphate + H2O -> Glycerol 3-phosphate + H+ + Hexadecanoate (n-C16:0) in the cytosol. Lysophospholipase L1 (2-acylglycerophosphotidate, n-C16:0) (EC 3.1.1.5), encoded by SC7_RS17610.
- Glycerol 3-phosphate + cis-hexadec-9-enoyl-[acyl-carrier protein] (n-C16:1) -> 1-hexadec-9-enoyl-sn-glycerol 3-phosphate + acyl carrier protein in the cytosol. glycerol-3-phosphate acyltransferase (C16:1) (EC 2.3.1.15), encoded by SC7_RS05330 and unknown gene.
- 1-hexadec-9-enoyl-sn-glycerol 3-phosphate + cis-hexadec-9-enoyl-[acyl-carrier protein] (n-C16:1) -> acyl carrier protein + 1,2-dihexadec-9-enoyl-sn-glycerol 3-phosphate in the cytosol. 1-hexadec-7-enoyl-sn-glycerol 3-phosphate O-acyltransferase (n-C16:1) (EC 2.3.1.51), encoded by SC7_RS15360.
- CTP + H+ + 1,2-dihexadec-9-enoyl-sn-glycerol 3-phosphate -> CDP-1,2-dihexadec-9-enoylglycerol + Diphosphate in the cytosol. CDP-diacylglycerol synthetase (n-C16:1) (EC 2.7.7.41), encoded by SC7_RS14325.
- CDP-1,2-dihexadec-9-enoylglycerol + Glycerol 3-phosphate -> CMP + H+ + Phosphatidylglycerophosphate (dihexadec-9-enoyl, n-C16:1) in the cytosol. Phosphatidylglycerol synthase (n-C16:1) (EC 2.7.8.5), encoded by SC7_RS05170.
- 1-hexadec-9-enoyl-sn-glycerol 3-phosphate + H2O -> Glycerol 3-phosphate + H+ + Hexadecenoate (n-C16:1) in the cytosol. Lysophospholipase L1 (2-acylglycerophosphotidate, n-C16:1) (EC 3.1.1.5), encoded by SC7_RS17610.
- Glycerol 3-phosphate + Octadecanoyl-ACP (n-C18:0ACP) -> 1-octadecanoyl-sn-glycerol 3-phosphate + acyl carrier protein in the cytosol. glycerol-3-phosphate acyltransferase (C18:0) (EC 2.3.1.15), encoded by unknown gene and SC7_RS05330.
- 1-octadecanoyl-sn-glycerol 3-phosphate + Octadecanoyl-ACP (n-C18:0ACP) -> acyl carrier protein + 1,2-dioctadecanoyl-sn-glycerol 3-phosphate in the cytosol. 1-octadecanoyl-sn-glycerol 3-phosphate O-acyltransferase (n-C18:0) (EC 2.3.1.51), encoded by SC7_RS15360.
- H2O + 1,2-dioctadecanoyl-sn-glycerol 3-phosphate -> 1,2-Diacyl-sn-glycerol (dioctadecanoyl, n-C18:0) + phosphate in the cytosol. Phosphatidate phosphatase (n-C18:0) (EC 3.1.3.4), no gene assigned.
- 1,2-Diacyl-sn-glycerol (dioctadecanoyl, n-C18:0) + ATP -> ADP + H+ + 1,2-dioctadecanoyl-sn-glycerol 3-phosphate in the cytosol. diacylglycerol kinase (n-C18:0) (EC 2.7.1.107), encoded by SC7_RS13990.
- 1-octadecanoyl-sn-glycerol 3-phosphate + H2O -> Glycerol 3-phosphate + H+ + octadecanoate (n-C18:0) in the cytosol. Lysophospholipase L1 (2-acylglycerophosphotidate, n-C18:0) (EC 3.1.1.5), encoded by SC7_RS17610.
- Glycerol 3-phosphate + cis-octadec-11-enoyl-[acyl-carrier protein] (n-C18:1) -> 1-octadec-11-enoyl-sn-glycerol 3-phosphate + acyl carrier protein in the cytosol. glycerol-3-phosphate acyltransferase (C18:1) (EC 2.3.1.15), encoded by SC7_RS05330 and unknown gene.
- 1-octadec-11-enoyl-sn-glycerol 3-phosphate + cis-octadec-11-enoyl-[acyl-carrier protein] (n-C18:1) -> acyl carrier protein + 1,2-dioctadec-11-enoyl-sn-glycerol 3-phosphate in the cytosol. 1-octadec-7-enoyl-sn-glycerol 3-phosphate O-acyltransferase (n-C18:1) (EC 2.3.1.51), encoded by SC7_RS15360.
- CTP + H+ + 1,2-dioctadec-11-enoyl-sn-glycerol 3-phosphate -> CDP-1,2-dioctadec-11-enoylglycerol + Diphosphate in the cytosol. CDP-diacylglycerol synthetase (n-C18:1) (EC 2.7.7.41), encoded by SC7_RS14325.
- CDP-1,2-dioctadec-11-enoylglycerol + Glycerol 3-phosphate -> CMP + H+ + Phosphatidylglycerophosphate (dioctadec-11-enoyl, n-C18:1) in the cytosol. Phosphatidylglycerol synthase (n-C18:1) (EC 2.7.8.5), encoded by SC7_RS05170.
- 1-octadec-11-enoyl-sn-glycerol 3-phosphate + H2O -> Glycerol 3-phosphate + H+ + octadecenoate (n-C18:1) in the cytosol. Lysophospholipase L1 (2-acylglycerophosphotidate, n-C18:1) (EC 3.1.1.5), encoded by SC7_RS17610.
- fa4coa,Anteiso-C15:0 CoA Anteisopentadecanoyl-CoA + Glycerol 3-phosphate + H+ -> 1-anteisopentadecanoyl-sn-glycerol 3-phosphate (12-methyl-tetradecanoyl, anteiso-C15) + CoA in the cytosol. anteisopentadecanoyl-glycerol-3-phosphate O-acyltransferase (EC 2.3.1.15), encoded by SC7_RS05330 and unknown gene.
- 1-anteisopentadecanoyl-sn-glycerol 3-phosphate (12-methyl-tetradecanoyl, anteiso-C15) + fa4coa,Anteiso-C15:0 CoA Anteisopentadecanoyl-CoA -> CoA + H+ + 1,2-dianteisopentadecanoyl-sn-glycerol 3-phosphate (12-methyl-tetradecanoyl, anteiso-C15) in the cytosol. anteisopentadecanoyl-1-acylglycerol-3-phosphate O-acyltransferase (EC 2.3.1.51), encoded by SC7_RS15360.
- CTP + H+ + 1,2-dianteisopentadecanoyl-sn-glycerol 3-phosphate (12-methyl-tetradecanoyl, anteiso-C15) -> CDP-1,2-dianteisopentadecanoylglycerol (12-methyl-tetradecanoyl, anteiso-C15) + Diphosphate in the cytosol. anteisopentadecanoyl-phosphatidate cytidylyltransferase (EC 2.7.7.41), encoded by SC7_RS14325.
- CDP-1,2-dianteisopentadecanoylglycerol (12-methyl-tetradecanoyl, anteiso-C15) + Glycerol 3-phosphate -> CMP + H+ + Phosphatidylglycerophosphate (12-methyl-tetradecanoyl, anteiso-C15) in the cytosol. anteisopentadecanoyl-CDPdiacylglycerolsn-glycerol-3-phosphate 3-phosphatidyltransferase (EC 2.7.8.5), encoded by SC7_RS05170.
- fa12coa,Anteiso-C17:0 CoA Anteisoheptadecanoyl-CoA + Glycerol 3-phosphate -> 1-anteisoheptadecanoyl-sn-glycerol 3-phosphate (14-methyl-hexadecanoyl, anteiso-C17) + CoA in the cytosol. anteisoheptadecanoyl-glycerol-3-phosphate O-acyltransferase (EC 2.3.1.15), encoded by SC7_RS05330 and unknown gene.
- 1-anteisoheptadecanoyl-sn-glycerol 3-phosphate (14-methyl-hexadecanoyl, anteiso-C17) + fa12coa,Anteiso-C17:0 CoA Anteisoheptadecanoyl-CoA -> CoA + 1,2-dianteisoheptadecanoyl-sn-glycerol 3-phosphate (14-methyl-hexadecanoyl, anteiso-C17) in the cytosol. anteisoheptadecanoyl-1-acylglycerol-3-phosphate O-acyltransferase (EC 2.3.1.51), encoded by SC7_RS15360.
- CTP + H+ + 1,2-dianteisoheptadecanoyl-sn-glycerol 3-phosphate (14-methyl-hexadecanoyl, anteiso-C17) -> CDP-1,2-dianteisoheptadecanoylglycerol (14-methyl-hexadecanoyl, anteiso-C17) + Diphosphate in the cytosol. anteisoheptadecanoyl-phosphatidate cytidylyltransferase (EC 2.7.7.41), encoded by SC7_RS14325.
- CDP-1,2-dianteisoheptadecanoylglycerol (14-methyl-hexadecanoyl, anteiso-C17) + Glycerol 3-phosphate -> CMP + H+ + Phosphatidylglycerophosphate (14-methyl-hexadecanoyl, anteiso-C17) in the cytosol. anteisoheptadecanoyl-CDPdiacylglycerolsn-glycerol-3-phosphate 3-phosphatidyltransferase (EC 2.7.8.5), encoded by SC7_RS05170.
- H2O + Phosphatidylglycerophosphate (14-methyl-hexadecanoyl, anteiso-C17) -> Phosphatidylglycerol (14-methyl-hexadecanoyl, anteiso-C17) + phosphate in the cytosol. anteisoheptadecanoyl-Phosphatidylglycerophosphate phosphohydrolase (EC 3.1.3.27), no gene assigned.
- CDP-1,2-dianteisoheptadecanoylglycerol (14-methyl-hexadecanoyl, anteiso-C17) + L-serine -> CMP + H+ + Phosphatidylserine (14-methyl-hexadecanoyl, anteiso-C17) in the cytosol. anteisoheptadecanoyl-CDPdiacylglycerol-serine O-phosphatidyltransferase (EC 2.7.8.8), no gene assigned.
- H+ + Phosphatidylserine (14-methyl-hexadecanoyl, anteiso-C17) -> CO2 + Phosphatidylethanolamine (14-methyl-hexadecanoyl, anteiso-C17) in the cytosol. anteisoheptadecanoyl-phosphatidylserine decarboxylase (EC 4.1.1.65), no gene assigned.
- H2O + 1,2-dianteisoheptadecanoyl-sn-glycerol 3-phosphate (14-methyl-hexadecanoyl, anteiso-C17) -> 1,2-Dianteisoheptadecanoyl-sn-glycerol + phosphate in the cytosol. anteisoheptadecanoyl-phosphatidic acid phosphatase (EC 3.1.3.4), no gene assigned.
- 1,2-Dianteisoheptadecanoyl-sn-glycerol + UDPglucose <-> H+ + Monoglucosyl-1,2 dianteisoheptadecanoylglycerol + UDP in the cytosol. anteisoheptadecanoyl-UDP-glucosyltransferase (monoglucosyl), no gene assigned.
- Monoglucosyl-1,2 dianteisoheptadecanoylglycerol + UDPglucose <-> Diglucosyl-1,2 dianteisoheptadecanoylglycerol + H+ + UDP in the cytosol. anteisoheptadecanoyl-UDP-glucosyltransferase (diglucosyl), no gene assigned.
- 1,2-Dianteisoheptadecanoyl-sn-glycerol + ATP -> ADP + H+ + 1,2-dianteisoheptadecanoyl-sn-glycerol 3-phosphate (14-methyl-hexadecanoyl, anteiso-C17) in the cytosol. anteisoheptadecanoyl-Diacylglycerol kinase (EC 2.7.1.107), encoded by SC7_RS13990.
- Glycerol 3-phosphate + H+ + fa1coa,Iso-C14:0 CoA Isotetradecanoyl-CoA -> 1-isotetradecanoyl-sn-glycerol 3-phosphate (12-methyl-tridecanoyl, iso-C14) + CoA in the cytosol. isotetradecanoyl-glycerol-3-phosphate O-acyltransferase (EC 2.3.1.15), encoded by unknown gene and SC7_RS05330.
- 1-isotetradecanoyl-sn-glycerol 3-phosphate (12-methyl-tridecanoyl, iso-C14) + fa1coa,Iso-C14:0 CoA Isotetradecanoyl-CoA -> CoA + H+ + 1,2-diisotetradecanoyl-sn-glycerol 3-phosphate (12-methyl-tridecanoyl, iso-C14) in the cytosol. isotetradecanoyl-1-acylglycerol-3-phosphate O-acyltransferase (EC 2.3.1.51), encoded by SC7_RS15360.
- CTP + H+ + 1,2-diisotetradecanoyl-sn-glycerol 3-phosphate (12-methyl-tridecanoyl, iso-C14) -> CDP-1,2-diisotetradecanoylglycerol (12-methyl-tridecanoyl, iso-C14) + Diphosphate in the cytosol. isotetradecanoyl-phosphatidate cytidylyltransferase (EC 2.7.7.41), encoded by SC7_RS14325.
- CDP-1,2-diisotetradecanoylglycerol (12-methyl-tridecanoyl, iso-C14) + Glycerol 3-phosphate -> CMP + H+ + Phosphatidylglycerophosphate (12-methyltridecanoyl, iso-C14) in the cytosol. isotetradecanoyl-CDPdiacylglycerolsn-glycerol-3-phosphate 3-phosphatidyltransferase (EC 2.7.8.5), encoded by SC7_RS05170.
- Glycerol 3-phosphate + H+ + fa3coa,Iso-C15:0 CoA Isopentadecanoyl-CoA -> 1-isopentadecanoyl-sn-glycerol 3-phosphate (13-methyl-tetradecanoyl, iso-C15) + CoA in the cytosol. isopentadecanoyl-glycerol-3-phosphate O-acyltransferase (EC 2.3.1.15), encoded by SC7_RS05330 and unknown gene.
- 1-isopentadecanoyl-sn-glycerol 3-phosphate (13-methyl-tetradecanoyl, iso-C15) + fa3coa,Iso-C15:0 CoA Isopentadecanoyl-CoA -> CoA + H+ + 1,2-diisopentadecanoyl-sn-glycerol 3-phosphate (13-methyl-tetradecanoyl, iso-C15) in the cytosol. isopentadecanoyl-1-acylglycerol-3-phosphate O-acyltransferase (EC 2.3.1.51), encoded by SC7_RS15360.
- CTP + H+ + 1,2-diisopentadecanoyl-sn-glycerol 3-phosphate (13-methyl-tetradecanoyl, iso-C15) -> CDP-1,2-diisopentadecanoylglycerol (13-methyl-tetradecanoyl, iso-C15) + Diphosphate in the cytosol. isopentadecanoyl-phosphatidate cytidylyltransferase (EC 2.7.7.41), encoded by SC7_RS14325.
- CDP-1,2-diisopentadecanoylglycerol (13-methyl-tetradecanoyl, iso-C15) + Glycerol 3-phosphate -> CMP + H+ + Phosphatidylglycerophosphate (13-methyltetradecanoyl, iso-C15) in the cytosol. isopentadecanoyl-CDPdiacylglycerolsn-glycerol-3-phosphate 3-phosphatidyltransferase (EC 2.7.8.5), encoded by SC7_RS05170.
- Glycerol 3-phosphate + H+ + fa6coa,Iso-C16:0 CoA Isohexadecanoyl-CoA -> 1-isohexadecanoyl-sn-glycerol 3-phosphate (14-methyl-pentadecanoyl, iso-C16) + CoA in the cytosol. isohexadecanoyl-glycerol-3-phosphate O-acyltransferase (EC 2.3.1.15), encoded by unknown gene and SC7_RS05330.
- 1-isohexadecanoyl-sn-glycerol 3-phosphate (14-methyl-pentadecanoyl, iso-C16) + fa6coa,Iso-C16:0 CoA Isohexadecanoyl-CoA -> CoA + H+ + 1,2-diisohexadecanoyl-sn-glycerol 3-phosphate (14-methyl-pentadecanoyl, iso-C16) in the cytosol. isohexadecanoyl-1-acylglycerol-3-phosphate O-acyltransferase (EC 2.3.1.51), encoded by SC7_RS15360.
- CTP + H+ + 1,2-diisohexadecanoyl-sn-glycerol 3-phosphate (14-methyl-pentadecanoyl, iso-C16) -> CDP-1,2-diisohexadecanoylglycerol (14-methyl-pentadecanoyl, iso-C16) + Diphosphate in the cytosol. isohexadecanoyl-phosphatidate cytidylyltransferase (EC 2.7.7.41), encoded by SC7_RS14325.
- CDP-1,2-diisohexadecanoylglycerol (14-methyl-pentadecanoyl, iso-C16) + Glycerol 3-phosphate -> CMP + H+ + Phosphatidylglycerophosphate (14-methylpentadecanoyl, iso-C16) in the cytosol. isohexadecanoyl-CDPdiacylglycerolsn-glycerol-3-phosphate 3-phosphatidyltransferase (EC 2.7.8.5), encoded by SC7_RS05170.
- Glycerol 3-phosphate + fa11coa, Iso-C17:0 CoA Isoheptadecanoyl-CoA -> 1-isoheptadecanoyl-sn-glycerol 3-phosphate (15-methyl-hexadecanoyl, iso-C17) + CoA in the cytosol. isoheptadecanoyl-glycerol-3-phosphate O-acyltransferase (EC 2.3.1.15), encoded by unknown gene and SC7_RS05330.
- 1-isoheptadecanoyl-sn-glycerol 3-phosphate (15-methyl-hexadecanoyl, iso-C17) + fa11coa, Iso-C17:0 CoA Isoheptadecanoyl-CoA -> CoA + 1,2-diisoheptadecanoyl-sn-glycerol 3-phosphate (15-methyl-hexadecanoyl, iso-C17) in the cytosol. isoheptadecanoyl-1-acylglycerol-3-phosphate O-acyltransferase (EC 2.3.1.51), encoded by SC7_RS15360.
- CTP + H+ + 1,2-diisoheptadecanoyl-sn-glycerol 3-phosphate (15-methyl-hexadecanoyl, iso-C17) -> CDP-1,2-diisoheptadecanoylglycerol (15-methyl-hexadecanoyl, iso-C17) + Diphosphate in the cytosol. isoheptadecanoyl-phosphatidate cytidylyltransferase (EC 2.7.7.41), encoded by SC7_RS14325.
- CDP-1,2-diisoheptadecanoylglycerol (15-methyl-hexadecanoyl, iso-C17) + Glycerol 3-phosphate -> CMP + H+ + Phosphatidylglycerophosphate (15-methyl-hexadecanoyl, iso-C17) in the cytosol. isoheptadecanoyl-CDPdiacylglycerolsn-glycerol-3-phosphate 3-phosphatidyltransferase (EC 2.7.8.5), encoded by SC7_RS05170.
- H2O + Phosphatidylglycerophosphate (15-methyl-hexadecanoyl, iso-C17) -> Phosphatidylglycerol (15-methyl-hexadecanoyl, iso-C17) + phosphate in the cytosol. isoheptadecanoyl-Phosphatidylglycerophosphate phosphohydrolase (EC 3.1.3.27), no gene assigned.
- CDP-1,2-diisoheptadecanoylglycerol (15-methyl-hexadecanoyl, iso-C17) + L-serine -> CMP + H+ + Phosphatidylserine (15-methyl-hexadecanoyl, iso-C17) in the cytosol. isoheptadecanoyl-CDPdiacylglycerol-serine O-phosphatidyltransferase (EC 2.7.8.8), no gene assigned.
- H+ + Phosphatidylserine (15-methyl-hexadecanoyl, iso-C17) -> CO2 + Phosphatidylethanolamine (15-methyl-hexadecanoyl, iso-C17) in the cytosol. isoheptadecanoyl-phosphatidylserine decarboxylase (EC 4.1.1.65), no gene assigned.
- H2O + 1,2-diisoheptadecanoyl-sn-glycerol 3-phosphate (15-methyl-hexadecanoyl, iso-C17) -> 1,2-Diisoheptadecanoyl-sn-glycerol + phosphate in the cytosol. isoheptadecanoyl-phosphatidic acid phosphatase (EC 3.1.3.4), no gene assigned.
- 1,2-Diisoheptadecanoyl-sn-glycerol + ATP -> ADP + H+ + 1,2-diisoheptadecanoyl-sn-glycerol 3-phosphate (15-methyl-hexadecanoyl, iso-C17) in the cytosol. isoheptadecanoyl-Diacylglycerol kinase (EC 2.7.1.107), encoded by SC7_RS13990.
- CTP + Glycerol 3-phosphate + H+ -> CDPglycerol + Diphosphate in the cytosol. glycerol-3-phosphate cytidylyltransferase (EC 2.7.7.39), encoded by SC7_RS13095.
- Glycerol 3-phosphate + NAD+ <-> Dihydroxyacetone phosphate + H+ + NADH in the cytosol. Glycerol-3-Phosphate Dehydrogenase (NAD) (EC 1.1.1.94), encoded by SC7_RS11495.
- Dihydroxyacetone phosphate + H2O -> glycerone + phosphate in the cytosol. Alkaline Phosphatase (EC 3.1.3.1), encoded by SC7_RS16195.
- Glycerol 3-phosphate + NADP+ -> Dihydroxyacetone phosphate + H+ + NADPH in the cytosol. glycerol-3-phosphate dehydrogenase (NADP) (EC 1.1.1.94), encoded by SC7_RS11495.
- Glycerol 3-phosphate + O2 -> Dihydroxyacetone phosphate + Hydrogen peroxide in the cytosol. glycerol 3 phosphate oxidase (EC 1.1.3.21), encoded by SC7_RS12235.
- CDP-1,2-dioctadecanoylglycerol + L-serine -> CMP + H+ + phosphatidylserine (dioctadecanoyl, n-C18:0) in the cytosol. Phosphatidylserine syntase (n-C18:0) (EC 2.7.8.8), no gene assigned.
- H+ + phosphatidylserine (dioctadecanoyl, n-C18:0) -> CO2 + phosphatidylethanolamine (dioctadecanoyl, n-C18:0) in the cytosol. Phosphatidylserine decarboxylase (n-C18:0) (EC 4.1.1.65), no gene assigned.
- Acetyl-CoA + H2O + 2,3,4,5-Tetrahydrodipicolinate <-> N Acetyl L 2 amino 6 oxopimelate + CoA in the cytosol. apolipoprotein N acyl transferase (EC 2.3.1.-), encoded by 1157369.3.1829.peg.
- 1,2-Diacyl-sn-glycerol (didodecanoyl, n-C12:0) + ATP -> ADP + H+ + 1,2-didodecanoyl-sn-glycerol 3-phosphate in the cytosol. diacylglycerol kinase (n-C12:0) (EC 2.7.1.107), encoded by SC7_RS13990.
- 1,2-Diacyl-sn-glycerol (ditetradecanoyl, n-C14:0) + ATP -> ADP + H+ + 1,2-ditetradecanoyl-sn-glycerol 3-phosphate in the cytosol. diacylglycerol kinase (n-C14:0) (EC 2.7.1.107), encoded by SC7_RS13990.
- 1,2-Diacyl-sn-glycerol (ditetradec-7-enoyl, n-C14:1) + ATP -> ADP + H+ + 1,2-ditetradec-7-enoyl-sn-glycerol 3-phosphate in the cytosol. diacylglycerol kinase (n-C14:1) (EC 2.7.1.107), encoded by SC7_RS13990.
- 1,2-Diacyl-sn-glycerol (dihexadecanoyl, n-C16:0) + ATP -> ADP + H+ + 1,2-dihexadecanoyl-sn-glycerol 3-phosphate in the cytosol. diacylglycerol kinase (n-C16:0) (EC 2.7.1.107), encoded by SC7_RS13990.
- 1,2-Diacyl-sn-glycerol (dihexadec-9-enoyl, n-C16:1) + ATP -> ADP + H+ + 1,2-dihexadec-9-enoyl-sn-glycerol 3-phosphate in the cytosol. diacylglycerol kinase (n-C16:1) (EC 2.7.1.107), encoded by SC7_RS13990.
- 1,2-Diacyl-sn-glycerol (dioctadec-11-enoyl, n-C18:1) + ATP -> ADP + H+ + 1,2-dioctadec-11-enoyl-sn-glycerol 3-phosphate in the cytosol. diacylglycerol kinase (n-C18:1) (EC 2.7.1.107), encoded by SC7_RS13990.
- sn-Glycero-3-phosphocholine + H2O -> Choline + Glycerol 3-phosphate + H+ in the cytosol. Glycerophosphodiester Phosphodiesterase (Glycerophosphocholine) (EC 3.1.4.2, 3.1.4.46), encoded by SC7_RS13065 or SC7_RS18325 or SC7_RS12130 or SC7_RS08325 or SC7_RS18565 or SC7_RS06585 or SC7_RS07785 or SC7_RS13300.
- 1,2-Dianteisopentadecanoyl-sn-glycerol + ATP -> ADP + H+ + 1,2-dianteisopentadecanoyl-sn-glycerol 3-phosphate (12-methyl-tetradecanoyl, anteiso-C15) in the cytosol. anteisopentadecanoyl-Diacylglycerol kinase (EC 2.7.1.107), encoded by SC7_RS13990.
- 1,2-Diisohexadecanoyl-sn-glycerol + ATP -> ADP + H+ + 1,2-diisohexadecanoyl-sn-glycerol 3-phosphate (14-methyl-pentadecanoyl, iso-C16) in the cytosol. isohexadecanoyl-Diacylglycerol kinase (EC 2.7.1.107), encoded by SC7_RS13990.
- 1,2-Diisopentadecanoyl-sn-glycerol + ATP -> ADP + H+ + 1,2-diisopentadecanoyl-sn-glycerol 3-phosphate (13-methyl-tetradecanoyl, iso-C15) in the cytosol. isopentadecanoyl-Diacylglycerol kinase (EC 2.7.1.107), encoded by SC7_RS13990.
- 1,2-Diisotetradecanoyl-sn-glycerol + ATP -> ADP + H+ + 1,2-diisotetradecanoyl-sn-glycerol 3-phosphate (12-methyl-tridecanoyl, iso-C14) in the cytosol. isotetradecanoyl-Diacylglycerol kinase (EC 2.7.1.107), encoded by SC7_RS13990.
- 1-Acyl-sn-glycero-3-phosphoethanolamine (n-C12:0) + H2O -> laurate + sn-Glycero-3-phosphoethanolamine + H+ in the cytosol. Lysophospholipase L1 (2-acylglycerophosphoethanolamine, n-C12:0) (EC 3.1.1.5), encoded by SC7_RS17610.
- sn-Glycero-3-phosphoethanolamine + H2O -> Ethanolamine + Glycerol 3-phosphate + H+ in the cytosol. Glycerophosphodiester phosphodiesterase (Glycerophosphoethanolamine) (EC 3.1.4.46), encoded by SC7_RS18565 or SC7_RS12130 or SC7_RS08325 or SC7_RS06585 or SC7_RS13300 or SC7_RS07785 or SC7_RS13065 or SC7_RS18325.
- 1-Acyl-sn-glycero-3-phosphoethanolamine (n-C14:0) + H2O -> sn-Glycero-3-phosphoethanolamine + H+ + tetradecanoate (n-C14:0) in the cytosol. Lysophospholipase L1 (2-acylglycerophosphoethanolamine, n-C14:0) (EC 3.1.1.5), encoded by SC7_RS17610.
- 1-Acyl-sn-glycero-3-phosphoethanolamine (n-C14:1) + H2O -> sn-Glycero-3-phosphoethanolamine + H+ + tetradecenoate (n-C14:1) in the cytosol. Lysophospholipase L1 (2-acylglycerophosphoethanolamine, n-C14:1) (EC 3.1.1.5), encoded by SC7_RS17610.
- 1-Acyl-sn-glycero-3-phosphoethanolamine (n-C16:0) + H2O -> sn-Glycero-3-phosphoethanolamine + H+ + Hexadecanoate (n-C16:0) in the cytosol. Lysophospholipase L1 (2-acylglycerophosphoethanolamine, n-C16:0) (EC 3.1.1.5), encoded by SC7_RS17610.
- 1-Acyl-sn-glycero-3-phosphoethanolamine (n-C16:1) + H2O -> sn-Glycero-3-phosphoethanolamine + H+ + Hexadecenoate (n-C16:1) in the cytosol. Lysophospholipase L1 (2-acylglycerophosphoethanolamine, n-C16:1) (EC 3.1.1.5), encoded by SC7_RS17610.
- 1-Acyl-sn-glycero-3-phosphoethanolamine (n-C18:0) + H2O -> sn-Glycero-3-phosphoethanolamine + H+ + octadecanoate (n-C18:0) in the cytosol. Lysophospholipase L1 (2-acylglycerophosphoethanolamine, n-C18:0) (EC 3.1.1.5), encoded by SC7_RS17610.
- 1-Acyl-sn-glycero-3-phosphoethanolamine (n-C18:1) + H2O -> sn-Glycero-3-phosphoethanolamine + H+ + octadecenoate (n-C18:1) in the cytosol. Lysophospholipase L1 (2-acylglycerophosphoethanolamine, n-C18:1) (EC 3.1.1.5), encoded by SC7_RS17610.
- 1-Acyl-sn-glycero-3-phosphoglycerol (n-C12:0) + H2O -> laurate + Glycerophosphoglycerol + H+ in the cytosol. Lysophospholipase L1 (2-acylglycerophosphoglycerol, n-C12:0) (EC 3.1.1.5), encoded by SC7_RS17610.
- Glycerophosphoglycerol + H2O -> Glycerol 3-phosphate + Glycerol + H+ in the cytosol. Glycerophosphodiester phosphodiesterase (Glycerophosphoglycerol) (EC 3.1.4.46), encoded by SC7_RS18325 or SC7_RS13065 or SC7_RS07785 or SC7_RS13300 or SC7_RS06585 or SC7_RS18565 or SC7_RS12130 or SC7_RS08325.
- 1-Acyl-sn-glycero-3-phosphoglycerol (n-C14:0) + H2O -> Glycerophosphoglycerol + H+ + tetradecanoate (n-C14:0) in the cytosol. Lysophospholipase L1 (2-acylglycerophosphoglycerol, n-C14:0) (EC 3.1.1.5), encoded by SC7_RS17610.
- 1-Acyl-sn-glycero-3-phosphoglycerol (n-C14:1) + H2O -> Glycerophosphoglycerol + H+ + tetradecenoate (n-C14:1) in the cytosol. Lysophospholipase L1 (2-acylglycerophosphoglycerol, n-C14:1) (EC 3.1.1.5), encoded by SC7_RS17610.
- 1-Acyl-sn-glycero-3-phosphoglycerol (n-C16:0) + H2O -> Glycerophosphoglycerol + H+ + Hexadecanoate (n-C16:0) in the cytosol. Lysophospholipase L1 (2-acylglycerophosphoglycerol, n-C16:0) (EC 3.1.1.5), encoded by SC7_RS17610.
- 1-Acyl-sn-glycero-3-phosphoglycerol (n-C16:1) + H2O -> Glycerophosphoglycerol + H+ + Hexadecenoate (n-C16:1) in the cytosol. Lysophospholipase L1 (2-acylglycerophosphoglycerol, n-C16:1) (EC 3.1.1.5), encoded by SC7_RS17610.
- 1-Acyl-sn-glycero-3-phosphoglycerol (n-C18:0) + H2O -> Glycerophosphoglycerol + H+ + octadecanoate (n-C18:0) in the cytosol. Lysophospholipase L1 (2-acylglycerophosphoglycerol, n-C18:0) (EC 3.1.1.5), encoded by SC7_RS17610.
- 1-Acyl-sn-glycero-3-phosphoglycerol (n-C18:1) + H2O -> Glycerophosphoglycerol + H+ + octadecenoate (n-C18:1) in the cytosol. Lysophospholipase L1 (2-acylglycerophosphoglycerol, n-C18:1) (EC 3.1.1.5), encoded by SC7_RS17610.
- 2-dodecanoyl-sn-glycerol 3-phosphate + H2O -> laurate + Glycerol 3-phosphate + 2 H+ in the cytosol. Lysophospholipase L2 (2-acylglycerophosphotidate, n-C12:0) (EC 3.1.1.5), encoded by SC7_RS17610.
- 2-tetradecanoyl-sn-glycerol 3-phosphate + H2O -> Glycerol 3-phosphate + 2 H+ + tetradecanoate (n-C14:0) in the cytosol. Lysophospholipase L2 (2-acylglycerophosphotidate, n-C14:0) (EC 3.1.1.5), encoded by SC7_RS17610.
- 2-tetradec-7-enoyl-sn-glycerol 3-phosphate + H2O -> Glycerol 3-phosphate + 2 H+ + tetradecenoate (n-C14:1) in the cytosol. Lysophospholipase L2 (2-acylglycerophosphotidate, n-C14:1) (EC 3.1.1.5), encoded by SC7_RS17610.
- 2-hexadecanoyl-sn-glycerol 3-phosphate + H2O -> Glycerol 3-phosphate + 2 H+ + Hexadecanoate (n-C16:0) in the cytosol. Lysophospholipase L2 (2-acylglycerophosphotidate, n-C16:0) (EC 3.1.1.5), encoded by SC7_RS17610.
- 2-hexadec-9-enoyl-sn-glycerol 3-phosphate + H2O -> Glycerol 3-phosphate + 2 H+ + Hexadecenoate (n-C16:1) in the cytosol. Lysophospholipase L2 (2-acylglycerophosphotidate, n-C16:1) (EC 3.1.1.5), encoded by SC7_RS17610.
- 2-octadecanoyl-sn-glycerol 3-phosphate + H2O -> Glycerol 3-phosphate + 2 H+ + octadecanoate (n-C18:0) in the cytosol. Lysophospholipase L2 (2-acylglycerophosphotidate, n-C18:0) (EC 3.1.1.5), encoded by SC7_RS17610.
- 2-octadec-11-enoyl-sn-glycerol 3-phosphate + H2O -> Glycerol 3-phosphate + 2 H+ + octadecenoate (n-C18:1) in the cytosol. Lysophospholipase L2 (2-acylglycerophosphotidate, n-C18:1) (EC 3.1.1.5), encoded by SC7_RS17610.
- 2-Acyl-sn-glycero-3-phosphoethanolamine (n-C12:0) + H2O -> laurate + sn-Glycero-3-phosphoethanolamine + H+ in the cytosol. Lysophospholipase L2 (2-acylglycerophosphoethanolamine, n-C12:0) (EC 3.1.1.5), encoded by SC7_RS17610.
- 2-Acyl-sn-glycero-3-phosphoethanolamine (n-C14:0) + H2O -> sn-Glycero-3-phosphoethanolamine + H+ + tetradecanoate (n-C14:0) in the cytosol. Lysophospholipase L2 (2-acylglycerophosphoethanolamine, n-C14:0) (EC 3.1.1.5), encoded by SC7_RS17610.
- 2-Acyl-sn-glycero-3-phosphoethanolamine (n-C14:1) + H2O -> sn-Glycero-3-phosphoethanolamine + H+ + tetradecenoate (n-C14:1) in the cytosol. Lysophospholipase L2 (2-acylglycerophosphoethanolamine, n-C14:1) (EC 3.1.1.5), encoded by SC7_RS17610.
- 2-Acyl-sn-glycero-3-phosphoethanolamine (n-C16:0) + H2O -> sn-Glycero-3-phosphoethanolamine + H+ + Hexadecanoate (n-C16:0) in the cytosol. Lysophospholipase L2 (2-acylglycerophosphoethanolamine, n-C16:0) (EC 3.1.1.5), encoded by SC7_RS17610.
- 2-Acyl-sn-glycero-3-phosphoethanolamine (n-C16:1) + H2O -> sn-Glycero-3-phosphoethanolamine + H+ + Hexadecenoate (n-C16:1) in the cytosol. Lysophospholipase L2 (2-acylglycerophosphoethanolamine, n-C16:1) (EC 3.1.1.5), encoded by SC7_RS17610.
- 2-Acyl-sn-glycero-3-phosphoethanolamine (n-C18:0) + H2O -> sn-Glycero-3-phosphoethanolamine + H+ + octadecanoate (n-C18:0) in the cytosol. Lysophospholipase L2 (2-acylglycerophosphoethanolamine, n-C18:0) (EC 3.1.1.5), encoded by SC7_RS17610.
- 2-Acyl-sn-glycero-3-phosphoethanolamine (n-C18:1) + H2O -> sn-Glycero-3-phosphoethanolamine + H+ + octadecenoate (n-C18:1) in the cytosol. Lysophospholipase L2 (2-acylglycerophosphoethanolamine, n-C18:1) (EC 3.1.1.5), encoded by SC7_RS17610.
- 2-Acyl-sn-glycero-3-phosphoglycerol (n-C12:0) + H2O -> laurate + Glycerophosphoglycerol + H+ in the cytosol. Lysophospholipase L2 (2-acylglycerophosphoglycerol, n-C12:0) (EC 3.1.1.5), encoded by SC7_RS17610.
- 2-Acyl-sn-glycero-3-phosphoglycerol (n-C14:0) + H2O -> Glycerophosphoglycerol + H+ + tetradecanoate (n-C14:0) in the cytosol. Lysophospholipase L2 (2-acylglycerophosphoglycerol, n-C14:0) (EC 3.1.1.5), encoded by SC7_RS17610.
- 2-Acyl-sn-glycero-3-phosphoglycerol (n-C14:1) + H2O -> Glycerophosphoglycerol + H+ + tetradecenoate (n-C14:1) in the cytosol. Lysophospholipase L2 (2-acylglycerophosphoglycerol, n-C14:1) (EC 3.1.1.5), encoded by SC7_RS17610.
- 2-Acyl-sn-glycero-3-phosphoglycerol (n-C16:0) + H2O -> Glycerophosphoglycerol + H+ + Hexadecanoate (n-C16:0) in the cytosol. Lysophospholipase L2 (2-acylglycerophosphoglycerol, n-C16:0) (EC 3.1.1.5), encoded by SC7_RS17610.
- 2-Acyl-sn-glycero-3-phosphoglycerol (n-C16:1) + H2O -> Glycerophosphoglycerol + H+ + Hexadecenoate (n-C16:1) in the cytosol. Lysophospholipase L2 (2-acylglycerophosphoglycerol, n-C16:1) (EC 3.1.1.5), encoded by SC7_RS17610.
- 2-Acyl-sn-glycero-3-phosphoglycerol (n-C18:0) + H2O -> Glycerophosphoglycerol + H+ + octadecanoate (n-C18:0) in the cytosol. Lysophospholipase L2 (2-acylglycerophosphoglycerol, n-C18:0) (EC 3.1.1.5), encoded by SC7_RS17610.
- 2-Acyl-sn-glycero-3-phosphoglycerol (n-C18:1) + H2O -> Glycerophosphoglycerol + H+ + octadecenoate (n-C18:1) in the cytosol. Lysophospholipase L2 (2-acylglycerophosphoglycerol, n-C18:1) (EC 3.1.1.5), encoded by SC7_RS17610.

Genes: SC7_RS18935, SC7_RS15360, SC7_RS16195, 1157369.3.1829.peg, SC7_RS05890, SC7_RS10825, SC7_RS13990, SC7_RS14325, SC7_RS05330, SC7_RS13095, SC7_RS11495, SC7_RS12235, SC7_RS09940, SC7_RS07115, SC7_RS05195, SC7_RS12240, SC7_RS13065, SC7_RS18325, SC7_RS12130, SC7_RS08325, SC7_RS18565, SC7_RS06585, SC7_RS07785, SC7_RS13300, SC7_RS17610, SC7_RS05170